A KEGG organism pathway
Organism: Shewanella sp. JNE2 (Prokaryotes > Bacteria > other Gammaproteobacteria > Shewanella)
Genes are placed on KEGG's reference pathway by orthology. The organism may not use every step.

[Genes]
  nth (MZ182_09315): endonuclease III [K10773; EC 3.2.2.-, 4.2.99.18]
  ung (MZ182_04575): uracil-DNA glycosylase [K03648; EC 3.2.2.27]
  mutY (MZ182_14155): A/G-specific adenine glycosylase [K03575; EC 3.2.2.31]
  mutM (MZ182_00340): bifunctional DNA-formamidopyrimidine glycosylase/DNA-(apurinic or apyrimidinic site) lyase [K10563; EC 3.2.2.23, 4.2.99.18]
  MZ182_12585: helix-turn-helix domain-containing protein [K13529; EC 3.2.2.21]
  MZ182_00040: DNA-3-methyladenine glycosylase I [K01246; EC 3.2.2.20]
  xthA (MZ182_12150): exodeoxyribonuclease III [K01142; EC 3.1.11.2]
  polA (MZ182_00240): DNA polymerase I [K02335; EC 2.7.7.7]
  recJ (MZ182_04135): single-stranded-DNA-specific exonuclease RecJ [K07462; EC 3.1.-.-]
  ligA (MZ182_11885): NAD-dependent DNA ligase LigA [K01972; EC 6.5.1.2]

The pathway described above: Base excision repair - Shewanella sp. JNE2
KEGG pathway shej03410
Class: Genetic Information Processing > Replication and repair
